Reactions with no subsystem in Arthrobacter arilaitensis (strain DSM 16368 / CIP 108037 / JCM 13566 / Re117) (part 1 of 5)
Subsystem of Path2Models BMID000000141900, a genome-scale metabolic model of Arthrobacter arilaitensis (strain DSM 16368 / CIP 108037 / JCM 13566 / Re117). It holds 739 reactions and 521 genes.

1. citrate hydroxymutase (MNXR30608_i), EC 4.2.1.3
   isocitrate(3-) ⇌ citrate  (intracellular)
   Genes: acnA [AARI_19990]

2. citrate oxaloacetate-lyase (forming acetate from the pro-S carboxymethyl group of citrate) (MNXR1171_i), EC 4.1.3.6
   citrate ⇌ acetate + oxaloacetate  (intracellular)
   Genes: AARI_RS15065 [AARI_28170] or AARI_RS17405 [AARI_32560] or AARI_RS06450 [AARI_11690] or AARI_RS11795 [AARI_21760] or MetaCyc_GI6T_3025_MONOMER or MetaCyc_GI6T_3520_MONOMER

3. O3-acetyl-L-serine:thiosulfate 2-amino-2-carboxyethyltransferase (reducing, L-cysteine-forming) (MNXR15807_i), EC 2.5.1.47, 2.5.1.49, 4.2.99.8
   H(+) + thioredoxin + trioxidosulfanidosulfate(1-) + O-acetyl-L-serine zwitterion ⇌ thioredoxin disulfide + acetate + L-cysteine zwitterion + HSO(3)(-)  (intracellular)
   Genes: cysK [AARI_15630] or AARI_RS09760 [AARI_17900] or AARI_RS01640 [AARI_02460] or AARI_RS04000 [AARI_07000] or AARI_RS05195 [AARI_09180]

4. MNXR20229_i, EC 2.8.3.10
   citrate + a [citrate-lyase] (acetyl form) ⇌ a [citrate-lyase] (citryl form) + acetate  (intracellular)
   Genes: MetaCyc_GI6T_3025_MONOMER or MetaCyc_GI6T_3520_MONOMER

5. MNXR20228_i, EC 4.1.3.34
   oxaloacetate + a [citrate-lyase] (acetyl form) ⇌ a [citrate-lyase] (citryl form)  (intracellular)
   Genes: MetaCyc_GI6T_3025_MONOMER or MetaCyc_GI6T_3520_MONOMER

6. O-acetyl-L-homoserine:methanethiol 3-amino-3-carboxypropyltransferase (MNXR585_i), EC 2.5.1.49, 4.2.99.10
   H(+) + acetate + L-methionine zwitterion ⇌ methanethiol + O-acetyl-L-homoserine zwitterion  (intracellular)
   Genes: MetaCyc_GI6T_271_MONOMER or MetaCyc_GI6T_759_MONOMER or MetaCyc_GI6T_996_MONOMER

7. RXN-14007
   1-methylthio-xylulose 5-phosphate: C6H11O7PS + 2 H(+) ⇌ 1-deoxy-D-xylulose 5-phosphate(2-) + methanethiol  (intracellular)

8. R07464 (MNXR17318_i)
   4-methyl-5-(2-phosphonatooxyethyl)thiazole(2-) ⇌ C15815 + 1-deoxy-D-xylulose 5-phosphate(2-) + L-tyrosine zwitterion  (intracellular)
   Genes: AARI_RS11840 [AARI_21850]

9. R07465 (MNXR17319_i)
   2-iminoacetate + C15815 + L-tyrosine zwitterion ⇌ 4-methyl-5-(2-phosphonatooxyethyl)thiazole(2-)  (intracellular)
   Genes: AARI_RS11840 [AARI_21850]

10. MNXR24802_i, EC 2.8.1.10
   2-iminoacetate + 1-deoxy-D-xylulose 5-phosphate(2-) + a thiocarboxy-adenylated-[ThiS-Protein] ⇌ a ThiS sulfur-carrier protein + 2 H2O + (R,Z)- 2-(2-carboxy-4-methylthiazol-5(2H)-ylidene)ethyl phosphate  (intracellular)
   Genes: MetaCyc_GI6T_2365_MONOMER

11. MNXR24017_i, EC 2.7.7.73
   diphosphate(3-) + a carboxy-adenylated-[ThiS sulfur-carrier protein] ⇌ a ThiS sulfur-carrier protein + ATP  (intracellular)

12. MNXR62641_i, EC 2.5.1.3
   2 H(+) + 2-Methyl-4-amino-5-hydroxymethylpyrimidine diphosphate + (R,Z)- 2-(2-carboxy-4-methylthiazol-5(2H)-ylidene)ethyl phosphate ⇌ diphosphate(3-) + CO(2) + thiamine(1+) monophosphate(2-)  (intracellular)
   Genes: MetaCyc_GI6T_62_MONOMER

13. pyruvate:NAD+ 2-oxidoreductase (CoA-acetylating) (MNXR4132_i), EC 1.2.1.-, 1.2.1.51, 1.2.4.1, 1.8.1.4, 2.3.1.12
   CoA + pyruvate + NAD(+) ⇌ NADH(2-) + CO(2) + acetyl-CoA(4-)  (intracellular)
   Genes: AARI_RS04710 [AARI_08260] or pdhA [AARI_09790] or AARI_RS05520 [AARI_09800] or AARI_RS05525 [AARI_09810] or AARI_RS05855 [AARI_10520] or AARI_RS05860 [AARI_10530] or aceE [AARI_15320] or lpdA [AARI_20270] or AARI_RS13115 [AARI_24250] or AARI_RS13120 [AARI_24260] or pdhA [AARI_24270] or AARI_RS15310 [AARI_28690] or AARI_RS15315 [AARI_28700] or pdhA [AARI_28710] or MetaCyc_GI6T_1940_MONOMER

14. Acetyl-CoA:carbon-dioxide ligase (ADP-forming) (MNXR48676_i), EC 6.4.1.2
   acetyl-CoA(4-) + Carboxybiotin-carboxyl-carrier protein ⇌ malonyl-CoA(5-) + Holo-[carboxylase]  (intracellular)
   Genes: AARI_RS03700 [AARI_06380] or AARI_RS04735 [AARI_08310] or AARI_RS17395 [AARI_32540]

15. biotin-carboxyl-carrier-protein:carbon-dioxide ligase (ADP-forming) (MNXR48675_i), EC 6.3.4.14
   ATP + bicarbonate + Holo-[carboxylase] ⇌ Carboxybiotin-carboxyl-carrier protein + ADP + phosphate  (intracellular)
   Genes: AARI_RS03700 [AARI_06380] or AARI_RS04735 [AARI_08310] or AARI_RS17395 [AARI_32540]

16. MNXR55229_i
   3 H(+) + acetyl-CoA(4-) + 3-hydroxyadipyl-CoA ⇌ CoA + 2-[(1R,6S)-1,6-dihydroxycyclohexa-2,4-dien-1-yl]acetyl-coA + 2 H2O  (intracellular)
   Genes: MetaCyc_GI6T_52_MONOMER or MetaCyc_GI6T_3109_MONOMER

17. MNXR62627_i, EC 2.3.1.16
   CoA + 3-oxohexanoyl-CoA ⇌ acetyl-CoA(4-) + butanoyl-CoA  (intracellular)
   Genes: MetaCyc_GI6T_476_MONOMER or MetaCyc_GI6T_1758_MONOMER or MetaCyc_GI6T_2038_MONOMER or MetaCyc_GI6T_2159_MONOMER or MetaCyc_GI6T_2393_MONOMER or MetaCyc_GI6T_2654_MONOMER

18. MNXR63950_i, EC 2.3.1.16, 2.3.1.n11
   CoA + 3-oxo-5,6-dehydrosuberyl-CoA ⇌ acetyl-CoA(4-) + 2,3-dehydroadipyl-CoA  (intracellular)
   Genes: MetaCyc_GI6T_2654_MONOMER

19. MNXR63951_i, EC 4.2.1.17
   H2O + 2,3-dehydroadipyl-CoA ⇌ 3-hydroxyadipyl-CoA  (intracellular)
   Genes: MetaCyc_GI6T_52_MONOMER or MetaCyc_GI6T_3109_MONOMER or MetaCyc_GI6T_207_MONOMER or MetaCyc_GI6T_1760_MONOMER or MetaCyc_GI6T_2653_MONOMER or MetaCyc_GI6T_2882_MONOMER

20. MNXR22325_i, EC 2.3.1.16
   CoA + 3,22-dioxochol-4-en-24-oyl-CoA ⇌ acetyl-CoA(4-) + 3-oxo-23,24-bisnorchol-4-en-22-oyl-CoA  (intracellular)
   Genes: MetaCyc_GI6T_476_MONOMER or MetaCyc_GI6T_1758_MONOMER or MetaCyc_GI6T_2038_MONOMER or MetaCyc_GI6T_2159_MONOMER or MetaCyc_GI6T_2393_MONOMER or MetaCyc_GI6T_2654_MONOMER

21. MNXR61995_i, EC 2.3.1.16
   CoA + 3-oxo-fatty acyl-CoA(4-) ⇌ acetyl-CoA(4-) + a 2,3,4-saturated fatty acyl CoA  (intracellular)
   Genes: MetaCyc_GI6T_476_MONOMER or MetaCyc_GI6T_1758_MONOMER or MetaCyc_GI6T_2038_MONOMER or MetaCyc_GI6T_2159_MONOMER or MetaCyc_GI6T_2393_MONOMER or MetaCyc_GI6T_2654_MONOMER

22. MNXR64197_i, EC 3.1.2.2
   H2O + a 2,3,4-saturated fatty acyl CoA ⇌ H(+) + CoA + a 2,3,4-saturated fatty acid  (intracellular)

23. MNXR64144_i, EC 1.2.1.-
   H2O + fatty aldehyde + NAD(+) ⇌ 2 H(+) + NADH(2-) + a 2,3,4-saturated fatty acid  (intracellular)

24. MNXR61858_i, EC 6.2.1.3
   diphosphate(3-) + AMP + a 2,3,4-saturated fatty acyl CoA ⇌ CoA + ATP + a 2,3,4-saturated fatty acid  (intracellular)
   Genes: MetaCyc_GI6T_844_MONOMER or MetaCyc_GI6T_1140_MONOMER or MetaCyc_GI6T_1291_MONOMER or MetaCyc_GI6T_1630_MONOMER or MetaCyc_GI6T_1631_MONOMER or MetaCyc_GI6T_2037_MONOMER or MetaCyc_GI6T_3051_MONOMER or MetaCyc_GI6T_3108_MONOMER or MetaCyc_GI6T_3574_MONOMER or MetaCyc_GI6T_3661_MONOMER or MetaCyc_GI6T_2394_MONOMER

25. 2-Propyn-1-al:NAD+ oxidoreductase (MNXR15207_i), EC 1.2.1.3
   H2O + prop-2-ynal + NAD(+) ⇌ 2 H(+) + NADH(2-) + propynoate  (intracellular)
   Genes: adh [AARI_01370] or AARI_RS04220 [AARI_07370]

26. 2-Oxoglutarate dehydrogenase complex (MNXR595_i), EC 1.2.1.52, 1.2.4.2, 1.8.1.4, 2.3.1.61
   CoA + 2-oxoglutarate + NAD(+) ⇌ NADH(2-) + CO(2) + succinyl-CoA(5-)  (intracellular)
   Genes: AARI_RS04710 [AARI_08260] or AARI_RS06780 [AARI_12350] or lpdA [AARI_20270] or sucB [AARI_20280]

27. 2-oxoglutarate:[dihydrolipoyllysine-residue succinyltransferase]-lipoyllysine 2-oxidoreductase (decarboxylating, acceptor-succinylating) (MNXR48458_i), EC 1.2.4.2
   2 H(+) + 2-oxoglutarate + Enzyme N6-(lipoyl)lysine ⇌ CO(2) + [Dihydrolipoyllysine-residue succinyltransferase] S-succinyldihydrolipoyllysine  (intracellular)
   Genes: AARI_RS04710 [AARI_08260] or AARI_RS06780 [AARI_12350] or lpdA [AARI_20270] or sucB [AARI_20280]

28. RXN-13158.c (MNXR5662_i), EC 1.1.1.85
   NAD(+) + (2R,3S)-3-isopropylmalate(2-) ⇌ NADH(2-) + CO(2) + 4-methyl-2-oxopentanoate  (intracellular)
   Genes: AARI_RS07805 [AARI_14240] or MetaCyc_GI6T_1536_MONOMER

29. MNXR61998_i, EC 1.2.4.4
   H(+) + 4-methyl-2-oxopentanoate + an [apo BCAA dehydrogenase E2 protein] N6-lipoyl-L-lysine ⇌ a [apo BCAA dehydrogenase E2 protein] N6-S-[3-methylbutanoyl]dihydrolipoyl-L-lysine + CO(2)  (intracellular)
   Genes: MetaCyc_GI6T_1136_MONOMER or MetaCyc_GI6T_1137_MONOMER

30. MNXR61993_i, EC 2.3.1.168
   a [apo BCAA dehydrogenase E2 protein] N6-S-[3-methylbutanoyl]dihydrolipoyl-L-lysine + CoA ⇌ an [apo BCAA dehydrogenase E2 protein] N6-dihydrolipoyl-L-lysine + isovaleryl-CoA  (intracellular)
   Genes: MetaCyc_GI6T_1138_MONOMER

31. MNXR22918_i, EC 1.8.1.4
   H(+) + NADH(2-) + an [apo BCAA dehydrogenase E2 protein] N6-lipoyl-L-lysine ⇌ an [apo BCAA dehydrogenase E2 protein] N6-dihydrolipoyl-L-lysine + NAD(+)  (intracellular)
   Genes: MetaCyc_GI6T_899_MONOMER or MetaCyc_GI6T_2201_MONOMER

32. MNXR19382_i, EC 2.3.1.168
   isobutyryl-CoA + an [apo BCAA dehydrogenase E2 protein] N6-dihydrolipoyl-L-lysine ⇌ an [apo BCAA dehydrogenase E2 protein] N6-S-[2-methylpropanoyl]dihydrolipoyl-L-lysine + CoA  (intracellular)
   Genes: MetaCyc_GI6T_1138_MONOMER

33. MNXR61463_i, EC 1.2.4.4
   H(+) + 3-methyl-2-oxobutanoate + an [apo BCAA dehydrogenase E2 protein] N6-lipoyl-L-lysine ⇌ an [apo BCAA dehydrogenase E2 protein] N6-S-[2-methylpropanoyl]dihydrolipoyl-L-lysine + CO(2)  (intracellular)
   Genes: MetaCyc_GI6T_1136_MONOMER or MetaCyc_GI6T_1137_MONOMER

34. MNXR55224_i, EC 2.5.1.74
   H(+) + 1,4-dihydroxy-2-naphthoate + all-trans-Octaprenyl diphosphate ⇌ diphosphate(3-) + CO(2) + 2-demethylmenaquinol-8  (intracellular)
   Genes: MetaCyc_GI6T_2659_MONOMER

35. MNXR710_i, EC 2.1.1.163
   H(+) + S-adenosyl-L-homocysteine + menaquinol-8 ⇌ S-adenosyl-L-methionine + 2-demethylmenaquinol-8  (intracellular)
   Genes: MetaCyc_GI6T_145_MONOMER

36. S-adenosyl-L-methionine:fluoride adenosyltransferase (MNXR8095_i), EC 2.5.1.63
   5'-deoxy-5'-fluoroadenosine + L-methionine zwitterion ⇌ S-adenosyl-L-methionine + fluoride  (intracellular)

37. MNXR49698_i, EC 2.1.1.-
   S-adenosyl-L-homocysteine + a methylated methyl acceptor ⇌ S-adenosyl-L-methionine + a demethylated methyl acceptor  (intracellular)

38. MNXR57541_i, EC 2.1.1.221
   H(+) + S-adenosyl-L-homocysteine + N1-methylguanine9 in tRNA ⇌ guanine9 in tRNA + S-adenosyl-L-methionine  (intracellular)
   Genes: MetaCyc_GI6T_1648_MONOMER

39. MNXR63990_i, EC 2.8.1.8
   2 5'-deoxyadenosine + 2 L-methionine zwitterion + a [lipoyl-carrier protein] N6-lipoyl-L-lysine ⇌ 2 S-adenosyl-L-methionine + a [lipoyl-carrier protein] N6-octanoyl-L-lysine + 2 hydrogen sulfide  (intracellular)
   Genes: MetaCyc_GI6T_2207_MONOMER

40. MNXR63989_i, EC 2.3.1.181
   an octanoyl-[acp] + lipoylprotein ⇌ a [lipoyl-carrier protein] N6-octanoyl-L-lysine + holo-[acyl-carrier protein]  (intracellular)
   Genes: MetaCyc_GI6T_2206_MONOMER

41. MNXR62756_i, EC 2.3.1.-
   a [glycine-cleavage complex H protein] N6-octanoyl-L-lysine + lipoylprotein ⇌ a [lipoyl-carrier protein] N6-octanoyl-L-lysine + glycine cleavage system lipoyl carrier  (intracellular)

42. MNXR63877_i
   ATP + octanoate + lipoylprotein ⇌ diphosphate(3-) + AMP + a [lipoyl-carrier protein] N6-octanoyl-L-lysine  (intracellular)

43. MNXR63935_i, EC 2.5.1.75
   Dimethylallyl diphosphate + polynucleotide ⇌ diphosphate(3-) + a tRNA containing N6-dimethylallyladenosine  (intracellular)
   Genes: MetaCyc_GI6T_1188_MONOMER

44. MNXR20434_i, EC 2.7.7.42
   ATP + a glutamine synthase ⇌ diphosphate(3-) + adenylyl-glutamine synthase  (intracellular)
   Genes: MetaCyc_GI6T_2364_MONOMER or MetaCyc_GI6T_2234_MONOMER

45. diphosphate phosphohydrolase (MNXR4373_i), EC 3.6.1.1
   H(+) + 2 phosphate ⇌ diphosphate(3-) + H2O  (intracellular)
   Genes: MetaCyc_GI6T_83_MONOMER

46. MNXR62640_i, EC 2.5.1.3
   2 H(+) + 2-Methyl-4-amino-5-hydroxymethylpyrimidine diphosphate + 2-(2-carboxy-4-methylthiazol-5-yl)ethyl phosphate ⇌ diphosphate(3-) + CO(2) + thiamine(1+) monophosphate(2-)  (intracellular)
   Genes: MetaCyc_GI6T_62_MONOMER

47. MNXR47463_i, EC 2.3.1.41
   CO(2) + an acetoacetyl-[acp] + holo-[acyl-carrier protein] ⇌ acetyl-[acyl-carrier protein] + a malonyl-[acp]  (intracellular)

48. MNXR37931_i
   a cis-Δ3-decenoyl-[acp] + a malonyl-[acp] ⇌ a 3-oxo-cis-Δ5-dodecenoyl-[acp] + CO(2) + holo-[acyl-carrier protein]  (intracellular)

49. MNXR24130_i, EC 1.1.1.100
   H(+) + a 3-oxo-cis-Δ5-dodecenoyl-[acp] + NADPH ⇌ a 3R-hydroxy cis Δ5-dodecenoyl-[acp] + NADP(+)  (intracellular)
   Genes: MetaCyc_GI6T_307_MONOMER or MetaCyc_GI6T_1737_MONOMER

50. MNXR24131_i, EC 4.2.1.59
   a trans-Δ3-cis-Δ5-dodecenoyl-[acp] + H2O ⇌ a 3R-hydroxy cis Δ5-dodecenoyl-[acp]  (intracellular)

51. MNXR64056_i, EC 1.1.1.100
   H(+) + a cis,cis-delta7,25-3-oxo-C44:2-[acp] + NADPH ⇌ a cis,cis-delta7,25-3-hydroxyC44:2-[acp] + NADP(+)  (intracellular)
   Genes: MetaCyc_GI6T_307_MONOMER or MetaCyc_GI6T_1737_MONOMER

52. MNXR64080_i, EC 1.1.1.100
   H(+) + a cis-delta5-3-oxo-C24:1-[acp] + NADPH ⇌ a cis-delta5-3-hydroxyC24:1-[acp] + NADP(+)  (intracellular)
   Genes: MetaCyc_GI6T_307_MONOMER or MetaCyc_GI6T_1737_MONOMER

53. N,N-dimethylaniline,NADPH:oxygen oxidoreductase(N-oxide-forming) (MNXR7112_i), EC 1.14.13.8
   H2O + N,N-dimethylaniline N-oxide + NADP(+) ⇌ H(+) + dioxygen + N,N-dimethylaniline + NADPH  (intracellular)
   Genes: MetaCyc_GI6T_1133_MONOMER

54. MNXR26467_i, EC 1.7.3.3
   H(+) + urate + H2O + dioxygen ⇌ 5-hydroxyisouric acid + hydrogen peroxide  (intracellular)
   Genes: MetaCyc_GI6T_3641_MONOMER

55. RCH2NH2:oxygen oxidoreductase(deaminating)(flavin-containing) (MNXR56686_i), EC 1.4.3.10, 1.4.3.12, 1.4.3.21, 1.4.3.22, 1.4.3.4, 1.4.3.5, 1.4.3.8
   H2O + dioxygen + an alkylamine ⇌ H(+) + NH4(+) + hydrogen peroxide + aldehyde  (intracellular)
   Genes: MetaCyc_GI6T_2811_MONOMER

56. primary_alcohol:NADP+ oxidoreductase (MNXR14636_i), EC 1.1.1.2, 1.1.1.71
   H(+) + aldehyde + NADPH ⇌ NADP(+) + a primary alcohol  (intracellular)
   Genes: MetaCyc_GI6T_1147_MONOMER

57. phosphate-monoester phosphohydrolase (MNXR56440_i), EC 3.1.3.1, 3.1.3.2
   a primary alcohol + phosphate ⇌ phosphate monoester (0) + H2O  (intracellular)
   Genes: MetaCyc_GI6T_337_MONOMER

58. MNXR61450_i, EC 1.11.1.15
   [protein]-disulfide + H2O + a primary alcohol ⇌ alkyl hydroperoxide + 2 peptidyl-cysteine  (intracellular)
   Genes: MetaCyc_GI6T_1469_MONOMER or MetaCyc_GI6T_3391_MONOMER

59. MNXR63926_i, EC 1.11.1.15
   thioredoxin + alkyl hydroperoxide ⇌ thioredoxin disulfide + H2O + a primary alcohol  (intracellular)
   Genes: MetaCyc_GI6T_989_MONOMER or MetaCyc_GI6T_1469_MONOMER or MetaCyc_GI6T_3391_MONOMER

60. Glycerophosphodiester glycerophosphohydrolase (MNXR59196_i), EC 3.1.4.46
   H2O + glycerol 1-phosphodiester ⇌ H(+) + sn-glycerol 3-phosphate(2-) + a primary alcohol  (intracellular)
   Genes: MetaCyc_GI6T_56_MONOMER or MetaCyc_GI6T_187_MONOMER or MetaCyc_GI6T_512_MONOMER or MetaCyc_GI6T_3471_MONOMER

61. Carboxylic-ester hydrolase (MNXR59173_i), EC 3.1.1.1
   H(+) + fatty acid anion + a primary alcohol ⇌ carboxylic ester + H2O  (intracellular)
   Genes: MetaCyc_GI6T_482_MONOMER or MetaCyc_GI6T_1002_MONOMER or MetaCyc_GI6T_2829_MONOMER

62. alkane,reduced-flavoprotein:oxygen oxidoreductase (RH-hydroxylating) (MNXR59606_i), EC 1.14.14.1
   H2O + an oxidized flavoprotein + a primary alcohol ⇌ a reduced flavoprotein + A + dioxygen  (intracellular)
   Genes: MetaCyc_GI6T_1028_MONOMER

63. MNXR61702_i, EC 3.2.1.24
   A + alpha-D-mannose ⇌ H2O + alpha-D-mannoside  (intracellular)
   Genes: MetaCyc_GI6T_679_MONOMER

64. chloride:hydrogen-peroxide oxidoreductase (MNXR56638_i), EC 1.11.1.10, 1.11.1.-
   2 H2O + chloride salt ⇌ H(+) + hydrogen peroxide + A + Cl(-)  (intracellular)
   Genes: MetaCyc_GI6T_3562_MONOMER

65. S-adenosyl-L-methionine:chloride adenosyltransferase (MNXR9234_i), EC 2.5.1.94
   5'-chloro-5'-deoxyadenosine + L-methionine zwitterion ⇌ S-adenosyl-L-methionine + Cl(-)  (intracellular)

66. MNXR57540_i, EC 2.1.1.228
   H(+) + S-adenosyl-L-homocysteine + N1-methylguanine37 in tRNA ⇌ guanine37 in tRNA + S-adenosyl-L-methionine  (intracellular)
   Genes: MetaCyc_GI6T_1648_MONOMER

67. R02961 (MNXR19359_i), EC 2.1.1.72
   H(+) + DNA-6-Methyl-Amino-Purines + S-adenosyl-L-homocysteine ⇌ DNA-Adenines + S-adenosyl-L-methionine  (intracellular)
   Genes: MetaCyc_GI6T_598_MONOMER or MetaCyc_GI6T_2417_MONOMER or MetaCyc_GI6T_2477_MONOMER or MetaCyc_GI6T_2478_MONOMER or MetaCyc_GI6T_2479_MONOMER or MetaCyc_GI6T_3148_MONOMER or MetaCyc_GI6T_3149_MONOMER or MetaCyc_GI6T_3287_MONOMER or MetaCyc_GI6T_3600_MONOMER or MetaCyc_GI6T_3603_MONOMER or MetaCyc_GI6T_3604_MONOMER or MetaCyc_GI6T_3717_MONOMER or MetaCyc_GI6T_3718_MONOMER or MetaCyc_GI6T_3719_MONOMER

68. MNXR57577_i, EC 4.1.99.17
   3 H(+) + 5'-deoxyadenosine + formate + L-methionine zwitterion + 4-amino-2-methyl-5-phosphonatomethylpyrimidine(2-) + carbon monoxide ⇌ S-adenosyl-L-methionine + 5-amino-1-(5-phosphonato-D-ribosyl)imidazol-3-ium  (intracellular)
   Genes: MetaCyc_GI6T_2600_MONOMER

69. MNXR57578_i, EC 4.1.99.19
   2 H(+) + 2-iminoacetate + 5'-deoxyadenosine + L-methionine zwitterion + 4-methylphenol + an oxidized electron acceptor ⇌ S-adenosyl-L-methionine + AH2 + L-tyrosine zwitterion  (intracellular)

70. succinate:acceptor oxidoreductase (MNXR56677_i), EC 1.3.99.1
   AH2 + fumarate(2-) ⇌ succinate(2-) + an oxidized electron acceptor  (intracellular)
   Genes: AARI_RS04135 [AARI_07200] or sdhA [AARI_07210] or AARI_RS04145 [AARI_07220] or sdhC [AARI_07230] or AARI_RS09800 [AARI_17970] or MetaCyc_GI6T_782_MONOMER or MetaCyc_GI6T_783_MONOMER or MetaCyc_GI6T_784_MONOMER or MetaCyc_GI6T_785_MONOMER or MetaCyc_GI6T_1950_MONOMER

71. (R)-2-hydroxy-acid:acceptor 2-oxidoreductase (MNXR56597_i), EC 1.1.99.6
   pyruvate + AH2 ⇌ (R)-lactate + an oxidized electron acceptor  (intracellular)
   Genes: MetaCyc_GI6T_460_MONOMER or MetaCyc_GI6T_710_MONOMER or MetaCyc_GI6T_1465_MONOMER

72. MNXR58323_i, EC 1.14.19.-, 1.14.19.6
   2 H2O + linoleate + an oxidized electron acceptor ⇌ AH2 + oleate + dioxygen  (intracellular)
   Genes: MetaCyc_GI6T_1415_MONOMER

73. AMP,sulfite:acceptor oxidoreductase (adenosine-5'-phosphosulfate-forming) (MNXR56711_i), EC 1.8.99.2
   2 H(+) + AMP + HSO(3)(-) + an oxidized electron acceptor ⇌ AH2 + adenosine 5'-phosphosulfate  (intracellular)
   Genes: MetaCyc_GI6T_1996_MONOMER

74. MNXR63289_i
   H(+) + 2-acetyllactate + an oxidized electron acceptor ⇌ CO(2) + butane-2,3-dione + AH2  (intracellular)

75. MNXR62455_i
   AH2 + 3-(cyclohexa-1,3-dien-1-yl)-2-oxopropanoate ⇌ an oxidized electron acceptor + 3-[(1S)-cyclohex-3-en-1-yl)]-2-oxopropanoate  (intracellular)

76. MNXR62454_i
   AH2 + prephenate ⇌ dehydroprephenate + an oxidized electron acceptor  (intracellular)

77. MNXR21674_i
   H(+) + dehydroprephenate ⇌ CO(2) + H2O + 3-(cyclohexa-1,3-dien-1-yl)-2-oxopropanoate  (intracellular)

78. MNXR63793_i, EC 2.3.1.41
   H(+) + a hexanoyl-[acp] + malonyl-CoA ⇌ CoA + CO(2) + a 3-oxo-octanoyl-[acp]  (intracellular)
   Genes: MetaCyc_GI6T_1667_MONOMER

79. MNXR37881_i, EC 2.3.1.41
   CO(2) + a 3-oxo-octanoyl-[acp] + holo-[acyl-carrier protein] ⇌ a malonyl-[acp] + a hexanoyl-[acp]  (intracellular)
   Genes: MetaCyc_GI6T_1667_MONOMER

80. MNXR37790_i
   a 3-oxo-petroslinoyl-[acp] + CO(2) + holo-[acyl-carrier protein] ⇌ a Δ4-hexadecenoyl-[acp] + a malonyl-[acp]  (intracellular)

81. MNXR62017_i, EC 2.3.1.39
   H(+) + holo-[acyl-carrier protein] + malonyl-CoA ⇌ CoA + a malonyl-[acp]  (intracellular)
   Genes: MetaCyc_GI6T_1669_MONOMER

82. MNXR37884_i, EC 2.3.1.41
   CO(2) + a 3-oxo-myristoyl-[acp] + holo-[acyl-carrier protein] ⇌ a dodecanoyl-[acp] + a malonyl-[acp]  (intracellular)
   Genes: MetaCyc_GI6T_1667_MONOMER

83. MNXR36778_i, EC 2.3.1.179
   a 3-oxo-cis-vaccenoyl-[acp] + CO(2) + holo-[acyl-carrier protein] ⇌ a palmitoleoyl-[acp] + a malonyl-[acp]  (intracellular)

84. MNXR37888_i, EC 3.1.2.14
   H2O + a palmitoleoyl-[acp] ⇌ H(+) + holo-[acyl-carrier protein] + palmitoleate  (intracellular)

85. acyl-ACP:1-acyl-sn-glycerol-3-phosphate 2-O-acyltransferase (MNXR61131_i), EC 2.3.1.51
   a 1,2-diacylglycerol-3-phosphate + holo-[acyl-carrier protein] ⇌ 1-acyl-sn-glycerol 3-phosphate + acyl-[acyl-carrier protein]  (intracellular)
   Genes: MetaCyc_GI6T_1294_MONOMER or MetaCyc_GI6T_1554_MONOMER or MetaCyc_GI6T_2072_MONOMER

86. MNXR63931_i, EC 2.3.1.51
   a 1,2-diacylglycerol-3-phosphate + holo-[acyl-carrier protein] ⇌ 1-acyl-sn-glycerol 3-phosphate + a 2,3,4-saturated fatty acyl-[acp]  (intracellular)
   Genes: MetaCyc_GI6T_1294_MONOMER or MetaCyc_GI6T_1554_MONOMER or MetaCyc_GI6T_2072_MONOMER

87. MNXR36837_i, EC 2.3.1.41
   CO(2) + a 3-oxoacyl-[acp] + holo-[acyl-carrier protein] ⇌ a 2,3,4-saturated fatty acyl-[acp] + a malonyl-[acp]  (intracellular)
   Genes: MetaCyc_GI6T_1667_MONOMER

88. MNXR20330_i, EC 1.3.1.9
   H(+) + NADH(2-) + a trans-2-enoyl-[acyl-carrier protein] ⇌ a 2,3,4-saturated fatty acyl-[acp] + NAD(+)  (intracellular)

89. MNXR20331_i, EC 1.3.1.10
   H(+) + a trans-2-enoyl-[acyl-carrier protein] + NADPH ⇌ NADP(+) + a 2,3,4-saturated fatty acyl-[acp]  (intracellular)

90. MNXR23932_i, EC 1.1.1.100
   H(+) + a 3-oxo-stearoyl-[acp] + NADPH ⇌ a (R)-3-hydroxystearoyl-[acp] + NADP(+)  (intracellular)
   Genes: MetaCyc_GI6T_307_MONOMER or MetaCyc_GI6T_1737_MONOMER

91. MNXR23933_i, EC 4.2.1.59
   a trans-octadec-2-enoyl-[acp] + H2O ⇌ a (R)-3-hydroxystearoyl-[acp]  (intracellular)

92. MNXR64017_i, EC 1.1.1.100
   H(+) + a cis,cis-delta15,33-3-oxo-C52:2-[acp] + NADPH ⇌ a cis,cis-delta15,33-3-hydroxy C52:2-[acp] + NADP(+)  (intracellular)
   Genes: MetaCyc_GI6T_307_MONOMER or MetaCyc_GI6T_1737_MONOMER

93. MNXR64024_i, EC 1.1.1.100
   H(+) + a cis,cis-delta5,23-3-oxo-C42:2-[acp] + NADPH ⇌ a cis,cis-delta5,23-3-hydroxyC42:2-[acp] + NADP(+)  (intracellular)
   Genes: MetaCyc_GI6T_307_MONOMER or MetaCyc_GI6T_1737_MONOMER

94. MNXR22623_i, EC 1.14.13.124
   2 H(+) + 2 dioxygen + 2 NADPH + L-phenylalanine ⇌ CO(2) + 3 H2O + N-benzylformamide + 2 NADP(+)  (intracellular)

95. MNXR21898_i
   H(+) + N,N-dihydroxy-L-phenylalaninate ⇌ CO(2) + H2O + N-benzylformamide  (intracellular)

96. MNXR21897_i
   N-benzylformamide ⇌ (Z)-phenylacetaldoxime  (intracellular)

97. MNXR63068_i
   H(+) + 2 H2O + (Z)-phenylacetaldoxime ⇌ NH4(+) + hydrogen peroxide + phenylacetaldehyde  (intracellular)

98. MNXR23555_i
   H(+) + H2O + dioxygen + L-phenylalanine ⇌ CO(2) + NH4(+) + hydrogen peroxide + phenylacetaldehyde  (intracellular)
   Genes: MetaCyc_GI6T_1036_MONOMER

99. MNXR19607_i, EC 1.2.4.2
   2 H(+) + a [2-oxoglutarate dehydrogenase E2 protein] N6-lipoyl-L-lysine + 2-oxoglutarate ⇌ a [2-oxoglutarate dehydrogenase E2 protein] N6-S-succinyldihydrolipoyl-L-lysine + CO(2)  (intracellular)
   Genes: MetaCyc_GI6T_1328_MONOMER

100. MNXR63852_i, EC 2.3.1.61
   H(+) + a [2-oxoglutarate dehydrogenase E2 protein] N6-dihydrolipoyl-L-lysine + succinyl-CoA ⇌ CoA + a [2-oxoglutarate dehydrogenase E2 protein] N6-S-succinyldihydrolipoyl-L-lysine  (intracellular)
   Genes: MetaCyc_GI6T_2202_MONOMER

101. MNXR61480_i, EC 1.2.7.3
   CO(2) + 2 reduced ferredoxin + succinyl-CoA ⇌ CoA + 2 oxidized ferredoxin + 2-oxoglutarate  (intracellular)

102. MNXR3069_i, EC 1.1.1.42
   D-threo-isocitrate(3-) + NADP(+) ⇌ CO(2) + 2-oxoglutarate + NADPH  (intracellular)
   Genes: MetaCyc_GI6T_702_MONOMER

103. MNXR61625_i
   CoA + 2-oxoglutarate + NAD(+) ⇌ NADH(2-) + CO(2) + succinyl-CoA  (intracellular)
   Genes: MetaCyc_GI6T_2201_MONOMER

104. MNXR61630_i, EC 2.8.3.5
   3-oxo monocarboxylic acid + succinyl-CoA ⇌ 3-oxo-fatty acyl-CoA(4-) + succinate(2-)  (intracellular)
   Genes: MetaCyc_GI6T_3056_MONOMER or MetaCyc_GI6T_3057_MONOMER

105. MNXR61444_i, EC 1.1.1.211, 1.1.1.35
   H(+) + NADH(2-) + 3-oxo-fatty acyl-CoA(4-) ⇌ a (3S)-3-hydroxyacyl-CoA + NAD(+)  (intracellular)
   Genes: MetaCyc_GI6T_2160_MONOMER or MetaCyc_GI6T_2652_MONOMER

106. MNXR20609_i, EC 5.1.2.3
   a (3R)-3-hydroxyacyl-CoA ⇌ a (3S)-3-hydroxyacyl-CoA  (intracellular)
   Genes: MetaCyc_GI6T_2160_MONOMER

107. MNXR20333_i, EC 4.2.1.17, 4.2.1.74
   H2O + a trans-2-enoyl-CoA ⇌ a (3S)-3-hydroxyacyl-CoA  (intracellular)
   Genes: MetaCyc_GI6T_52_MONOMER or MetaCyc_GI6T_3109_MONOMER or MetaCyc_GI6T_207_MONOMER or MetaCyc_GI6T_1760_MONOMER or MetaCyc_GI6T_2653_MONOMER or MetaCyc_GI6T_2882_MONOMER

108. fluoroacetaldehyde:NAD+ oxidoreductase (MNXR8037_i), EC 1.2.1.69
   H2O + fluoroacetaldehyde + NAD(+) ⇌ 2 H(+) + NADH(2-) + fluoroacetate  (intracellular)

109. MNXR22914_i, EC 1.1.1.1
   H(+) + NADH(2-) + 3-methylthiopropanal ⇌ 3-methylthiopropanol + NAD(+)  (intracellular)
   Genes: MetaCyc_GI6T_150_MONOMER or MetaCyc_GI6T_2912_MONOMER

110. MNXR21918_i, EC 1.1.1.264, 1.1.1.n8
   H(+) + NADH(2-) + 5-dehydro-D-gluconate ⇌ L-idonate + NAD(+)  (intracellular)
   Genes: MetaCyc_GI6T_3007_MONOMER

111. MNXR6719_i, EC 1.1.1.128, 1.1.1.264
   H(+) + NADPH + 5-dehydro-D-gluconate ⇌ L-idonate + NADP(+)  (intracellular)
   Genes: MetaCyc_GI6T_3007_MONOMER

112. RXN0-7021
   2-dehydro-L-idonate + NADPH + H(+) ⇌ L-idonate + NADP(+)  (intracellular)
   Genes: MetaCyc_GI6T_1516_MONOMER

113. MNXR13501_i, EC 1.1.1.-, 1.1.1.1, 1.1.1.90
   H(+) + phenylacetaldehyde + NADPH ⇌ 2-phenylethanol + NADP(+)  (intracellular)

114. MNXR24442_i, EC 1.1.1.100
   NADPH + a 3-oxo-behenoyl-[acp] ⇌ NADP(+) + a (R)-3-hydroxybehenoyl-[acp]  (intracellular)
   Genes: MetaCyc_GI6T_307_MONOMER or MetaCyc_GI6T_1737_MONOMER

115. MNXR19616_i, EC 1.1.1.100
   H(+) + NADPH + a 3-oxoacyl-[acp] ⇌ NADP(+) + a (3R)-3-hydroxyacyl-[acyl-carrier protein]  (intracellular)
   Genes: MetaCyc_GI6T_307_MONOMER or MetaCyc_GI6T_1737_MONOMER

116. MNXR19611_i, EC 4.2.1.59
   H2O + a trans-2-enoyl-[acyl-carrier protein] ⇌ a (3R)-3-hydroxyacyl-[acyl-carrier protein]  (intracellular)

117. MNXR21510_i, EC 1.1.1.100
   H(+) + a 3-oxo-pimelyl-[acp] methyl ester + NADPH ⇌ a 3R-hydroxypimelyl-[acp] methyl ester + NADP(+)  (intracellular)

118. MNXR21511_i, EC 4.2.1.59
   a 3R-hydroxypimelyl-[acp] methyl ester ⇌ an enoylpimelyl-[acp] methyl ester + H2O  (intracellular)

119. MNXR21512_i, EC 1.3.1.10
   H(+) + an enoylpimelyl-[acp] methyl ester + NADPH ⇌ a pimelyl-[acp] methyl ester + NADP(+)  (intracellular)

120. MNXR21513_i, EC 3.1.1.85
   H(+) + a pimelyl-[acp] + methanol ⇌ a pimelyl-[acp] methyl ester + H2O  (intracellular)

121. D-Gluconate:NADP+ 5-oxidoreductase (MNXR7181_i), EC 1.1.1.69
   H(+) + NADPH + 5-dehydro-D-gluconate ⇌ D-gluconate + NADP(+)  (intracellular)
   Genes: MetaCyc_GI6T_3008_MONOMER

122. MNXR64040_i, EC 1.1.1.100
   H(+) + a cis,cis-delta7,19-3-oxo-C38:2-[acp] + NADPH ⇌ a cis,cis-delta7,19-3-hydroxyC38:2-[acp] + NADP(+)  (intracellular)
   Genes: MetaCyc_GI6T_307_MONOMER or MetaCyc_GI6T_1737_MONOMER

123. MNXR64074_i, EC 1.1.1.100
   H(+) + a cis,cis-delta21,39-3-oxo-C58:2-[acp] + NADPH ⇌ a cis,cis-delta21,39-3-hydroxyC58:2-[acp] + NADP(+)  (intracellular)
   Genes: MetaCyc_GI6T_307_MONOMER or MetaCyc_GI6T_1737_MONOMER

124. MNXR64085_i, EC 1.1.1.100
   H(+) + a cis,cis-delta11,29-3-oxo-C48:2-[acp] + NADPH ⇌ a cis,cis-delta11,29-3-hydroxy C48:2-[acp] + NADP(+)  (intracellular)
   Genes: MetaCyc_GI6T_307_MONOMER or MetaCyc_GI6T_1737_MONOMER

125. MNXR64091_i, EC 1.1.1.100
   H(+) + a cis,cis-delta19,31-3-oxo-C50:2-[acp] + NADPH ⇌ a cis,cis-delta19,31-3-hydroxyC50:2-[acp] + NADP(+)  (intracellular)
   Genes: MetaCyc_GI6T_307_MONOMER or MetaCyc_GI6T_1737_MONOMER

126. MNXR5632_i, EC 1.1.1.-, 1.1.1.42
   H(+) + oxalatosuccinate(3-) + NADPH ⇌ D-threo-isocitrate(3-) + NADP(+)  (intracellular)
   Genes: MetaCyc_GI6T_702_MONOMER

127. MNXR444_i, EC 4.2.1.3
   H2O + cis-aconitate(3-) ⇌ D-threo-isocitrate(3-)  (intracellular)
   Genes: MetaCyc_GI6T_2173_MONOMER

128. RXN-14047
   citrate ⇌ D-threo-isocitrate(3-)  (intracellular)
   Genes: MetaCyc_GI6T_2173_MONOMER

129. MNXR3074_i, EC 4.1.3.1
   D-threo-isocitrate(3-) ⇌ succinate(2-) + glyoxylate  (intracellular)
   Genes: MetaCyc_GI6T_358_MONOMER

130. N-ethylglycine:oxygen oxidoreductase (deaminating) (MNXR8030_i), EC 1.4.3.19
   H2O + N-ethylglycine zwitterion + dioxygen ⇌ hydrogen peroxide + glyoxylate + ethylamine  (intracellular)
   Genes: MetaCyc_GI6T_2367_MONOMER

131. sarcosine:oxygen oxidoreductase (deaminating) (MNXR8029_i), EC 1.4.3.19
   H2O + sarcosine + dioxygen ⇌ hydrogen peroxide + methylammonium + glyoxylate  (intracellular)
   Genes: MetaCyc_GI6T_2367_MONOMER

132. MNXR62931_i, EC 1.4.3.19
   H(+) + 2-iminoacetate + H2O ⇌ NH4(+) + glyoxylate  (intracellular)

133. D-alanine:oxygen oxidoreductase (deaminating) (MNXR1423_i), EC 1.4.3.19, 1.4.3.3
   NH4(+) + hydrogen peroxide + pyruvate ⇌ D-alanine zwitterion + H2O + dioxygen  (intracellular)
   Genes: MetaCyc_GI6T_2367_MONOMER

134. MNXR62278_i, EC 3.4.16.4
   H(+) + a peptidoglycan with D,D cross-link (S. aureus) + 4 D-alanine zwitterion + Undecaprenyl diphosphate ⇌ 2 a peptidoglycan dimer (S. aureus) + 3 H2O  (intracellular)
   Genes: MetaCyc_GI6T_1450_MONOMER or MetaCyc_GI6T_2761_MONOMER or MetaCyc_GI6T_84_MONOMER

135. MNXR19851_i, EC 3.4.16.4
   D-alanine zwitterion + a N-acetylglucosamine--N-acetylmuramyl-(tetrapeptide) pyrophosphoryl-undecaprenol ⇌ a lipid II + H2O  (intracellular)
   Genes: MetaCyc_GI6T_1450_MONOMER or MetaCyc_GI6T_2761_MONOMER or MetaCyc_GI6T_84_MONOMER

136. MNXR62358_i, EC 3.4.16.4
   H(+) + a peptidoglycan with D,D cross-link (E. faecium) + 4 D-alanine zwitterion + Undecaprenyl diphosphate ⇌ 2 a peptidoglycan dimer (E. faeciums) + 3 H2O  (intracellular)
   Genes: MetaCyc_GI6T_1450_MONOMER or MetaCyc_GI6T_2761_MONOMER or MetaCyc_GI6T_84_MONOMER

137. MNXR62348_i, EC 3.4.16.4
   a peptidoglycan dimer (meso-diaminopimelate containing) + 2 H2O ⇌ a peptidoglycan with D,D cross-links (meso-diaminopimelate containing) + 2 D-alanine zwitterion + Undecaprenyl diphosphate  (intracellular)
   Genes: MetaCyc_GI6T_1450_MONOMER or MetaCyc_GI6T_2761_MONOMER or MetaCyc_GI6T_84_MONOMER